One subsystem of 342451.11 (emmamglass/PATHGENN), a genome-scale metabolic model of Staphylococcus saprophyticus subsp. saprophyticus ATCC 15305 = NCTC 7292: 13 reactions and 14 genes.
The model file names no subsystems; reactions are grouped by the subsystem or pathway that their identifiers have in BiGG, VMH, KEGG or MetaCyc, so a group may be only a fragment of its pathway.
Identifiers like lcn:C270_04450 are KEGG genes, often of other species, which seem to stand in for this genome's matching genes.

1. 5-Formyltetrahydrofolate Cyclo-Ligase, EC 6.3.3.2
   5-Formyltetrahydrofolate + ATP -> ADP + Phosphate + 5-10-Methenyltetrahydrofolate  (cytosol)
   Genes: lcn:C270_04450 or ssp:SSP1206 or rum:CK1_06990 or lpil:LIP_0154

2. Methenyltetrahydrofolate Cyclohydrolase, EC 3.5.4.9
   H+ + 10-Formyltetrahydrofolate <-> 5-10-Methenyltetrahydrofolate + H2O  (cytosol)
   Genes: ssp:SSP1727

3. Methylenetetrahydrofolate Dehydrogenase (Nadp+), EC 1.5.1.5
   NADPH + 5-10-Methenyltetrahydrofolate <-> NADP + 5-10-Methylenetetrahydrofolate  (cytosol)
   Genes: ssp:SSP1727

4. N2-Formyl-N1-(5-phospho-D-ribosyl)glycinamide formyltransferase, EC 2.1.2.2
   2 H+ + Tetrahydrofolate + N-Formyl-GAR <-> H2O + 5-10-Methenyltetrahydrofolate + GAR  (cytosol)
   Genes: ssp:SSP1718

5. RXN-6321, EC 2.1.2.10
   H+ + 5-Formyltetrahydrofolate -> H2O + 5-10-Methenyltetrahydrofolate  (cytosol)
   Genes: ssp:SSP1218

6. 10-Formyltetrahydrofolate:L-methionyl-tRNA N-formyltransferase, EC 2.1.2.9
   L-Methionyl-tRNA + 10-Formyltetrahydrofolate <-> N-Formylmethionyl-tRNA + H+ + Tetrahydrofolate  (cytosol)
   Genes: eat:EAT1b_2867 or ean:Eab7_1776 or ssp:SSP1556

7. Formate--Tetrahydrofolate Ligase, EC 6.3.4.3
   ATP + Formate + Tetrahydrofolate <-> ADP + Phosphate + 10-Formyltetrahydrofolate  (cytosol)
   Genes: ssp:SSP1032 or ssp:SSP1031

8. 5,6,7,8-Tetrahydrofolate:Nadp+ Oxidoreductase, EC 1.5.1.3
   Folate + 2 NADPH + 2 H+ <-> 2 NADP + Tetrahydrofolate  (cytosol)
   Genes: tpt:Tpet_1150 or ssp:SSP1313

9. 5,6,7,8-tetrahydrofolate:NADP+ oxidoreductase, EC 1.5.1.3
   NADP + Tetrahydrofolate <-> NADPH + H+ + Dihydrofolate  (cytosol)
   Genes: tpt:Tpet_1150 or ssp:SSP1313

10. Dihydrofolate:NAD+ oxidoreductase, EC 1.5.1.3
   NAD + Dihydrofolate <-> NADH + H+ + Folate  (cytosol)
   Genes: tpt:Tpet_1150 or ssp:SSP1313

11. 5,6,7,8-Tetrahydrofolate:NAD+ oxidoreductase, EC 1.5.1.3
   2 NAD + Tetrahydrofolate <-> 2 NADH + 2 H+ + Folate  (cytosol)
   Genes: tpt:Tpet_1150 or ssp:SSP1313

12. Dihydrofolate:NADP+ oxidoreductase, EC 1.5.1.3
   NADP + Dihydrofolate <-> NADPH + H+ + Folate  (cytosol)
   Genes: tpt:Tpet_1150 or ssp:SSP1313

13. 5,6,7,8-Tetrahydrofolate:NAD+ oxidoreductase, EC 1.5.1.3
   NADH + H+ + Dihydrofolate <-> NAD + Tetrahydrofolate  (cytosol)
   Genes: tpt:Tpet_1150 or ssp:SSP1313

Genes: ssp:SSP1727, lcn:C270_04450, ssp:SSP1206, rum:CK1_06990, lpil:LIP_0154, eat:EAT1b_2867, ean:Eab7_1776, ssp:SSP1556, ssp:SSP1032, ssp:SSP1031, ssp:SSP1218, tpt:Tpet_1150, ssp:SSP1313, ssp:SSP1718

Subsystem: One carbon pool by folate